# Cardiolipin Biosynthesis CL(20:4(5Z,8Z,11Z,14Z)/18:1(11Z)/20:4(5Z,8Z,11Z,14Z)/22:5(7Z,10Z,13Z,16Z,19Z)) (SMP0095112, PW096133)

Organism: Rattus norvegicus
Category: Metabolic

## Summary
Cardiolipin (CL) is an important component of the inner mitochondrial membrane where it constitutes about 20% of the total lipid composition. It is essential for the optimal function of numerous enzymes that are involved in mitochondrial energy metabolism (Wikipedia). Cardiolipin biosynthesis occurs mainly in the mitochondria, but there also exists an alternative synthesis route for CDP-diacylglycerol that takes place in the endoplasmic reticulum. This second route may supplement this pathway. All membrane-localized enzymes are coloured dark green in the image. First, dihydroxyacetone phosphate (or glycerone phosphate) from glycolysis is used by the cytosolic enzyme glycerol-3-phosphate dehydrogenase [NAD(+)] to synthesize sn-glycerol 3-phosphate. Second, the mitochondrial outer membrane enzyme glycerol-3-phosphate acyltransferase esterifies an acyl-group to the sn-1 position of sn-glycerol 3-phosphate to form 1-acyl-sn-glycerol 3-phosphate (lysophosphatidic acid or LPA). Third, the enzyme 1-acyl-sn-glycerol-3-phosphate acyltransferase converts LPA into phosphatidic acid (PA or 1,2-diacyl-sn-glycerol 3-phosphate) by esterifying an acyl-group to the sn-2 position of the glycerol backbone. PA is then transferred to the inner mitochondrial membrane to continue cardiolipin synthesis. Fourth, magnesium-dependent phosphatidate cytidylyltransferase catalyzes the conversion of PA into CDP-diacylglycerol. Fifth, CDP-diacylglycerol--glycerol-3-phosphate 3-phosphatidyltransferase synthesizes phosphatidylglycerophosphate (PGP). Sixth, phosphatidylglycerophosphatase and protein-tyrosine phosphatase dephosphorylates PGP to form phosphatidylglycerol (PG). Last, cardiolipin synthase catalyzes the synthesis of cardiolipin by transferring a phosphatidyl group from a second CDP-diacylglycerol to PG. It requires a divalent metal cation cofactor.

## Proteins
Phosphatidate cytidylyltransferase (Cds2, G3V8W2); Phosphatidylglycerophosphatase and protein-tyrosine phosphatase 1 (Ptpmt1, G3V7B6); CDP-diacylglycerol--glycerol-3-phosphate 3-phosphatidyltransferase (Pgs1, D4A5W8); Cardiolipin synthase (CMP-forming) (Crls1, Q5U2V5); Glycerol-3-phosphate dehydrogenase [NAD(+)] (Gpd1l, D3ZAP9); Glycerol-3-phosphate acyltransferase 2, mitochondrial (Gpat2, D3ZI76); 1-acylglycerol-3-phosphate O-acyltransferase 1

## Metabolites
Arachidonyl-CoA; CDP-DG(20:4(5Z,8Z,11Z,14Z)/18:1(11Z)); CDP-DG(20:4(5Z,8Z,11Z,14Z)/22:5(7Z,10Z,13Z,16Z,19Z)); CL(20:4(5Z,8Z,11Z,14Z)/18:1(11Z)/20:4(5Z,8Z,11Z,14Z)/22:5(7Z,10Z,13Z,16Z,19Z)); Coenzyme A; Cytidine monophosphate; Cytidine triphosphate; Dihydroxyacetone phosphate; Glycerol 3-phosphate; Hydrogen Ion; LPA(20:4(5Z,8Z,11Z,14Z)/0:0); NAD; NADH; PA(20:4(5Z,8Z,11Z,14Z)/18:1(11Z)); PG(20:4(5Z,8Z,11Z,14Z)/18:1(11Z)); PGP(20:4(5Z,8Z,11Z,14Z)/18:1(11Z)); Phosphate; Pyrophosphate; Water; cis-Vaccenoyl-CoA

## Reactions
1. NADH + Dihydroxyacetone phosphate + Hydrogen Ion => NAD + Glycerol 3-phosphate; catalyst: Glycerol-3-phosphate dehydrogenase [NAD(+)], cytoplasmic (Gpd1l)
2. Arachidonyl-CoA + Glycerol 3-phosphate => Coenzyme A + LPA(20:4(5Z,8Z,11Z,14Z)/0:0); catalyst: Glycerol-3-phosphate acyltransferase 2, mitochondrial (Gpat2)
3. LPA(20:4(5Z,8Z,11Z,14Z)/0:0) + cis-Vaccenoyl-CoA => Coenzyme A + PA(20:4(5Z,8Z,11Z,14Z)/18:1(11Z)); catalyst: 1-acylglycerol-3-phosphate O-acyltransferase 1
4. Transport: PA(20:4(5Z,8Z,11Z,14Z)/18:1(11Z)) [Mitochondrial Outer Membrane] => PA(20:4(5Z,8Z,11Z,14Z)/18:1(11Z)) [Mitochondrial Inner Membrane]
5. Cytidine triphosphate + PA(20:4(5Z,8Z,11Z,14Z)/18:1(11Z)) => CDP-DG(20:4(5Z,8Z,11Z,14Z)/18:1(11Z)) + Pyrophosphate; catalyst: Phosphatidate cytidylyltransferase (Cds2); EC 2.7.7.41
6. CDP-DG(20:4(5Z,8Z,11Z,14Z)/18:1(11Z)) + Glycerol 3-phosphate => Cytidine monophosphate + PGP(20:4(5Z,8Z,11Z,14Z)/18:1(11Z)); catalyst: CDP-diacylglycerol--glycerol-3-phosphate 3-phosphatidyltransferase (Pgs1); EC 2.7.8.5
7. Water + PGP(20:4(5Z,8Z,11Z,14Z)/18:1(11Z)) => Phosphate + PG(20:4(5Z,8Z,11Z,14Z)/18:1(11Z)); catalyst: Phosphatidylglycerophosphatase and protein-tyrosine phosphatase 1 (Ptpmt1)
8. CDP-DG(20:4(5Z,8Z,11Z,14Z)/22:5(7Z,10Z,13Z,16Z,19Z)) + PG(20:4(5Z,8Z,11Z,14Z)/18:1(11Z)) => Cytidine monophosphate + CL(20:4(5Z,8Z,11Z,14Z)/18:1(11Z)/20:4(5Z,8Z,11Z,14Z)/22:5(7Z,10Z,13Z,16Z,19Z)); catalyst: Cardiolipin synthase (CMP-forming) (Crls1)

## Linked pathways
Glycolysis via Dihydroxyacetone phosphate